Serinicoccus-marinus (paromita98/RECONSTRUCTION-OF-GENOME-SCALE-METABOLIC-MODEL): protein O-mannosylation II (mammals, core M1 and core M2)
Organism: Serinicoccus marinus
3 reactions and 2 genes.

1. GDPmannose:dolichyl-phosphate O-beta-D-mannosyltransferase (rxn05918_c0), EC 2.4.1.83
   GDP-mannose + Dolichyl phosphate <-> GDP + Dolichyl phosphate D-mannose  (cytosol)
   Genes: NZ_CP043808_1_1677361_1676615
   KEGG R01009; MetaNetX MNXR106788

2. Dolichyl-phosphate-D-mannose:protein O-D-mannosyltransferase (rxn11590_c0), EC 2.4.1.109
   Dolichyl phosphate D-mannose + Protein serine <-> Dolichyl phosphate + O-D-Mannosylprotein  (cytosol)
   Genes: NZ_CP043808_1_517479_515986
   KEGG R04072; MetaNetX MNXR108635

3. Dolichyl-phosphate-D-mannose:protein O-D-mannosyltransferase (rxn06575_c0), EC 2.4.1.109
   Dolichyl phosphate + O-D-Mannosylprotein -> H+ + Dolichyl phosphate D-mannose + Protein  (cytosol)
   Genes: NZ_CP043808_1_517479_515986

Genes: NZ_CP043808_1_1677361_1676615, NZ_CP043808_1_517479_515986